EMBL GEMs Propionibacterium freudenreichii subsp freudenreichii DSM 20271: Transport, Inner Membrane
Organism: Propionibacterium freudenreichii subsp freudenreichii DSM 20271
90 reactions and 47 genes.
The model file names no subsystems; reactions are grouped by the subsystem or pathway that their identifiers have in BiGG, VMH, KEGG or MetaCyc, so a group may be only a fragment of its pathway.

1. 2-Acyl-sn-glycero-3-phosphoethanolamine (n-C12:0) transporter via facilitated diffusion (periplasm) (2AGPE120tipp)
   2-Acyl-sn-glycero-3-phosphoethanolamine (n-C12:0) [periplasm] -> 2-Acyl-sn-glycero-3-phosphoethanolamine (n-C12:0) [cytosol]

2. 2-Acyl-sn-glycero-3-phosphoethanolamine (n-C14:0) transporter via facilitated diffusion (periplasm) (2AGPE140tipp)
   2-Acyl-sn-glycero-3-phosphoethanolamine (n-C14:0) [periplasm] -> 2-Acyl-sn-glycero-3-phosphoethanolamine (n-C14:0) [cytosol]

3. 2-Acyl-sn-glycero-3-phosphoethanolamine (n-C14:1) transporter via facilitated diffusion (periplasm) (2AGPE141tipp)
   2-Acyl-sn-glycero-3-phosphoethanolamine (n-C14:1) [periplasm] -> 2-Acyl-sn-glycero-3-phosphoethanolamine (n-C14:1) [cytosol]

4. 2-Acyl-sn-glycero-3-phosphoethanolamine (n-C16:0) transporter via facilitated diffusion (periplasm) (2AGPE160tipp)
   2-Acyl-sn-glycero-3-phosphoethanolamine (n-C16:0) [periplasm] -> 2-Acyl-sn-glycero-3-phosphoethanolamine (n-C16:0) [cytosol]

5. 2-Acyl-sn-glycero-3-phosphoethanolamine (n-C16:1) transporter via facilitated diffusion (periplasm) (2AGPE161tipp)
   2-Acyl-sn-glycero-3-phosphoethanolamine (n-C16:1) [periplasm] -> 2-Acyl-sn-glycero-3-phosphoethanolamine (n-C16:1) [cytosol]

6. 2-Acyl-sn-glycero-3-phosphoethanolamine (n-C18:0) transporter via facilitated diffusion (periplasm) (2AGPE180tipp)
   2-Acyl-sn-glycero-3-phosphoethanolamine (n-C18:0) [periplasm] -> 2-Acyl-sn-glycero-3-phosphoethanolamine (n-C18:0) [cytosol]

7. 2-Acyl-sn-glycero-3-phosphoethanolamine (n-C18:1) transporter via facilitated diffusion (periplasm) (2AGPE181tipp)
   2-Acyl-sn-glycero-3-phosphoethanolamine (n-C18:1) [periplasm] -> 2-Acyl-sn-glycero-3-phosphoethanolamine (n-C18:1) [cytosol]

8. 2-Acyl-sn-glycero-3-phosphoglycerol (n-C12:0) transporter via facilitated diffusion (periplasm) (2AGPG120tipp)
   2-Acyl-sn-glycero-3-phosphoglycerol (n-C12:0) [periplasm] -> 2-Acyl-sn-glycero-3-phosphoglycerol (n-C12:0) [cytosol]

9. 2-Acyl-sn-glycero-3-phosphoglycerol (n-C14:0) transporter via facilitated diffusion (periplasm) (2AGPG140tipp)
   2-Acyl-sn-glycero-3-phosphoglycerol (n-C14:0) [periplasm] -> 2-Acyl-sn-glycero-3-phosphoglycerol (n-C14:0) [cytosol]

10. 2-Acyl-sn-glycero-3-phosphoglycerol (n-C14:1) transporter via facilitated diffusion (periplasm) (2AGPG141tipp)
   2-Acyl-sn-glycero-3-phosphoglycerol (n-C14:1) [periplasm] -> 2-Acyl-sn-glycero-3-phosphoglycerol (n-C14:1) [cytosol]

11. 2-Acyl-sn-glycero-3-phosphoglycerol (n-C16:0) transporter via facilitated diffusion (periplasm) (2AGPG160tipp)
   2-Acyl-sn-glycero-3-phosphoglycerol (n-C16:0) [periplasm] -> 2-Acyl-sn-glycero-3-phosphoglycerol (n-C16:0) [cytosol]

12. 2-Acyl-sn-glycero-3-phosphoglycerol (n-C16:1) transporter via facilitated diffusion (periplasm) (2AGPG161tipp)
   2-Acyl-sn-glycero-3-phosphoglycerol (n-C16:1) [periplasm] -> 2-Acyl-sn-glycero-3-phosphoglycerol (n-C16:1) [cytosol]

13. 2-Acyl-sn-glycero-3-phosphoglycerol (n-C18:0) transporter via facilitated diffusion (periplasm) (2AGPG180tipp)
   2-Acyl-sn-glycero-3-phosphoglycerol (n-C18:0) [periplasm] -> 2-Acyl-sn-glycero-3-phosphoglycerol (n-C18:0) [cytosol]

14. 2-Acyl-sn-glycero-3-phosphoglycerol (n-C18:1) transporter via facilitated diffusion (periplasm) (2AGPG181tipp)
   2-Acyl-sn-glycero-3-phosphoglycerol (n-C18:1) [periplasm] -> 2-Acyl-sn-glycero-3-phosphoglycerol (n-C18:1) [cytosol]

15. 2DHGLCNkt tpp (2DHGLCNkt_tpp)
   H+ [periplasm] + 2-Dehydro-D-gluconate [periplasm] -> H+ [cytosol] + 2-Dehydro-D-gluconate [cytosol]
   Genes: WP_013162083.1

16. 4 hydroxyphenylacetate transport in via proton symport periplasm (4HOXPACt2pp)
   H+ [periplasm] + 4-Hydroxyphenylacetate [periplasm] -> H+ [cytosol] + 4-Hydroxyphenylacetate [cytosol]
   Genes: WP_013161750.1

17. Adenine transport via proton symport (reversible) (periplasm) (ADEt2rpp)
   Adenine [periplasm] + H+ [periplasm] <-> Adenine [cytosol] + H+ [cytosol]
   Genes: WP_044636828.1

18. 2-oxoglutarate reversible transport via symport (periplasm) (AKGt2rpp)
   2-Oxoglutarate [periplasm] + H+ [periplasm] <-> 2-Oxoglutarate [cytosol] + H+ [cytosol]
   Genes: WP_013159959.1 or WP_080774484.1

19. L-alanine transport in via proton symport (periplasm) (ALAt2pp)
   L-Alanine [periplasm] + H+ [periplasm] -> L-Alanine [cytosol] + H+ [cytosol]
   Genes: WP_013161883.1

20. L-arabinose transport via proton symport (periplasm) (ARBt2rpp)
   L-Arabinose [periplasm] + H+ [periplasm] <-> L-Arabinose [cytosol] + H+ [cytosol]
   Genes: WP_036941512.1

21. L-asparagine reversible transport via proton symport (periplasm) (ASNt2rpp)
   L-Asparagine [periplasm] + H+ [periplasm] <-> L-Asparagine [cytosol] + H+ [cytosol]
   Genes: WP_044636324.1

22. L-asparate transport via proton symport (3 H) (periplasm) (ASPt2_3pp)
   L-Aspartate [periplasm] + 3 H+ [periplasm] -> L-Aspartate [cytosol] + 3 H+ [cytosol]
   Genes: WP_013160285.1 or WP_044636797.1

23. Beta-alanine transport in via proton symport (periplasm) (BALAt2pp)
   Beta-Alanine [periplasm] + H+ [periplasm] -> Beta-Alanine [cytosol] + H+ [cytosol]
   Genes: WP_013161883.1

24. D-carnitine outward transport (H+ antiport) (CRNDt2rpp)
   D-Carnitine [periplasm] + H+ [periplasm] <-> D-Carnitine [cytosol] + H+ [cytosol]
   Genes: WP_052809165.1

25. L-carnitine outward transport (H+ antiport) (CRNt2rpp)
   L-Carnitine [periplasm] + H+ [periplasm] <-> L-Carnitine [cytosol] + H+ [cytosol]
   Genes: WP_052809165.1

26. Crotonobetaine transport via ABC system (periplasm) (CTBTabcpp)
   ATP [cytosol] + H2O [cytosol] + Crotonobetaine [periplasm] -> ADP [cytosol] + Crotonobetaine [cytosol] + H+ [cytosol] + Phosphate [cytosol]

27. Cronobetaine outward transport (H+ antiport) (CTBTt2rpp)
   Crotonobetaine [periplasm] + H+ [periplasm] <-> Crotonobetaine [cytosol] + H+ [cytosol]
   Genes: WP_052809165.1

28. L-cysteine uptake via ABC system (periplasm) (CYSabcpp), EC 3.6.3.21
   ATP [cytosol] + H2O [cytosol] + L-Cysteine [periplasm] -> ADP [cytosol] + L-Cysteine [cytosol] + H+ [cytosol] + Phosphate [cytosol]
   Genes: WP_013162124.1 and WP_044635862.1 and WP_060759093.1

29. D-alanine transport in via proton symport (periplasm) (DALAt2pp)
   D-Alanine [periplasm] + H+ [periplasm] -> D-Alanine [cytosol] + H+ [cytosol]
   Genes: WP_013161883.1

30. D-lactate transport via proton symport (periplasm) (D_LACt2pp)
   H+ [periplasm] + D-Lactate [periplasm] <-> H+ [cytosol] + D-Lactate [cytosol]
   Genes: WP_044636322.1

31. D-serine transport in via proton symport (periplasm) (DSERt2pp)
   H+ [periplasm] + D-Serine [periplasm] -> H+ [cytosol] + D-Serine [cytosol]
   Genes: WP_013161883.1

32. Fructose-6-phosphate transport via phosphate antiport (periplasm) (F6Pt6_2pp)
   2 Phosphate [cytosol] + D-Fructose 6-phosphate [periplasm] -> D-Fructose 6-phosphate [cytosol] + 2 Phosphate [periplasm]
   Genes: WP_080774437.1

33. Formaldehyde transport via diffusion (periplasm) (FALDtpp)
   Formaldehyde [periplasm] <-> Formaldehyde [cytosol]
   Genes: none (spontaneous)

34. Iron (II) transport via ABC system (GTP) (periplasm) (FE2Gabcpp)
   GTP [cytosol] + H2O [cytosol] + Fe2+ [periplasm] -> Fe2+ [cytosol] + GDP [cytosol] + H+ [cytosol] + Phosphate [cytosol]
   Genes: WP_013161192.1

35. Iron (III) transport via ABC system (GTP) (periplasm) (FE3Gabcpp)
   GTP [cytosol] + H2O [cytosol] + Fe3+ [periplasm] -> Fe3+ [cytosol] + GDP [cytosol] + H+ [cytosol] + Phosphate [cytosol]
   Genes: WP_013161192.1

36. Formamide transport (FOAMtrpp)
   Formamide [cytosol] <-> Formamide [periplasm]

37. Fumarate transport via proton symport (3 H) (periplasm) (FUMt2_3pp)
   Fumarate [periplasm] + 3 H+ [periplasm] -> Fumarate [cytosol] + 3 H+ [cytosol]
   Genes: WP_013160285.1 or WP_044636797.1

38. Succinate:fumarate antiporter (periplasm) (SUCFUMtpp)
   Succinate [cytosol] + Fumarate [periplasm] <-> Fumarate [cytosol] + Succinate [periplasm]
   Genes: WP_013160285.1 or WP_044636797.1

39. Succintate transport via proton symport (3 H) (periplasm) (SUCCt2_3pp)
   3 H+ [periplasm] + Succinate [periplasm] -> 3 H+ [cytosol] + Succinate [cytosol]
   Genes: WP_013160285.1 or WP_044636797.1

40. Tartrate/succinate antiporter (periplasm) (TARTRt7pp)
   Succinate [cytosol] + L-tartrate [periplasm] <-> L-tartrate [cytosol] + Succinate [periplasm]
   Genes: WP_044635913.1

41. Glucose-6-phosphate transport via phosphate antiport (periplasm) (G6Pt6_2pp)
   2 Phosphate [cytosol] + D-Glucose 6-phosphate [periplasm] -> D-Glucose 6-phosphate [cytosol] + 2 Phosphate [periplasm]
   Genes: WP_080774437.1

42. D-Glucosamine 6-phosphate transport via phosphate antiport (periplasm) (GAM6Pt6_2pp)
   2 Phosphate [cytosol] + D-Glucosamine 6-phosphate [periplasm] -> D-Glucosamine 6-phosphate [cytosol] + 2 Phosphate [periplasm]
   Genes: WP_080774437.1

43. D-gluconate transport via proton symport, reversible (periplasm) (GLCNt2rpp)
   D-Gluconate [periplasm] + H+ [periplasm] <-> D-Gluconate [cytosol] + H+ [cytosol]
   Genes: WP_013162117.1 or WP_044635977.1

44. L-glutamine transport via ABC system (periplasm) (GLNabcpp), EC 3.6.3.21
   ATP [cytosol] + H2O [cytosol] + L-Glutamine [periplasm] -> ADP [cytosol] + L-Glutamine [cytosol] + H+ [cytosol] + Phosphate [cytosol]
   Genes: WP_044635860.1 and WP_044635862.1 and WP_044636424.1

45. 4-aminobutyrate/glutamate antiport (periplasm) (GLUABUTt7pp)
   4-Aminobutanoate [cytosol] + L-Glutamate [periplasm] <-> L-Glutamate [cytosol] + 4-Aminobutanoate [periplasm]
   Genes: WP_044636472.1

46. Glycine betaine transport via proton symport (periplasm) (GLYBt2pp)
   Glycine betaine [periplasm] + H+ [periplasm] -> Glycine betaine [cytosol] + H+ [cytosol]
   Genes: WP_052809165.1

47. Glycerol-3-phosphate : phosphate antiporter (periplasm) (GLYC3Pt6pp)
   Phosphate [cytosol] + Glycerol 3-phosphate [periplasm] -> Glycerol 3-phosphate [cytosol] + Phosphate [periplasm]
   Genes: WP_036942654.1

48. Glycolate transport via proton symport, reversible (periplasm) (GLYCLTt2rpp)
   Glycolate [periplasm] + H+ [periplasm] <-> Glycolate [cytosol] + H+ [cytosol]
   Genes: WP_044636322.1

49. Glycine transport in via proton symport (periplasm) (GLYt2pp)
   Glycine [periplasm] + H+ [periplasm] -> Glycine [cytosol] + H+ [cytosol]
   Genes: WP_013161883.1

50. H2O transport via diffusion (periplasm) (H2Otpp)
   H2O [periplasm] <-> H2O [cytosol]
   Genes: none (spontaneous)

51. Hexanoate transport via proton symport, reversible (periplasm) (HEXt2rpp)
   H+ [periplasm] + Hexanoate (n-C6:0) [periplasm] <-> H+ [cytosol] + Hexanoate (n-C6:0) [cytosol]

52. L-histidine reversible transport via proton symport (periplasm) (HISt2rpp)
   H+ [periplasm] + L-Histidine [periplasm] <-> H+ [cytosol] + L-Histidine [cytosol]
   Genes: WP_044635934.1 or WP_080774430.1

53. L-lactate reversible transport via proton symport (periplasm) (L_LACt2rpp)
   H+ [periplasm] + L-Lactate [periplasm] <-> H+ [cytosol] + L-Lactate [cytosol]
   Genes: WP_044636322.1

54. L-lysine transport out via proton antiport (cytoplasm to periplasm) (LYSt3pp)
   L-Lysine [cytosol] + H+ [periplasm] -> H+ [cytosol] + L-Lysine [periplasm]
   Genes: WP_044636340.1

55. Malate transport via proton symport (3 H) (periplasm) (MALt2_3pp)
   3 H+ [periplasm] + L-Malate [periplasm] -> 3 H+ [cytosol] + L-Malate [cytosol]
   Genes: WP_013160285.1 or WP_044636797.1

56. Mannose-6-phosphate transport via phosphate antiport (periplasm) (MAN6Pt6_2pp)
   2 Phosphate [cytosol] + D-Mannose 6-phosphate [periplasm] -> D-Mannose 6-phosphate [cytosol] + 2 Phosphate [periplasm]
   Genes: WP_080774437.1

57. Phosphatidate transport via ABC system (n-C16:0, periplasm) (PA160abcpp)
   ATP [cytosol] + H2O [cytosol] + 1,2-dihexadecanoyl-sn-glycerol 3-phosphate [cytosol] -> ADP [cytosol] + H+ [cytosol] + Phosphate [cytosol] + 1,2-dihexadecanoyl-sn-glycerol 3-phosphate [periplasm]
   Genes: WP_013160132.1 or WP_044636186.1

58. Phosphatidylethanolamine transport via ABC system (n-C12:0, periplasm) (PE120abcpp)
   ATP [cytosol] + H2O [cytosol] + Phosphatidylethanolamine (didodecanoyl, n-C12:0) [cytosol] -> ADP [cytosol] + H+ [cytosol] + Phosphate [cytosol] + Phosphatidylethanolamine (didodecanoyl, n-C12:0) [periplasm]
   Genes: WP_013160132.1 or WP_044636186.1

59. Phosphatidylethanolamine transport via ABC system (n-C14:0, periplasm) (PE140abcpp)
   ATP [cytosol] + H2O [cytosol] + Phosphatidylethanolamine (ditetradecanoyl, n-C14:0) [cytosol] -> ADP [cytosol] + H+ [cytosol] + Phosphate [cytosol] + Phosphatidylethanolamine (ditetradecanoyl, n-C14:0) [periplasm]
   Genes: WP_013160132.1 or WP_044636186.1

60. Phosphatidylethanolamine transport via ABC system (n-C14:1, periplasm) (PE141abcpp)
   ATP [cytosol] + H2O [cytosol] + Phosphatidylethanolamine (ditetradec-7-enoyl, n-C14:1) [cytosol] -> ADP [cytosol] + H+ [cytosol] + Phosphate [cytosol] + Phosphatidylethanolamine (ditetradec-7-enoyl, n-C14:1) [periplasm]
   Genes: WP_013160132.1 or WP_044636186.1

61. Phosphatidylethanolamine transport via ABC system (n-C16:0, periplasm) (PE160abcpp)
   ATP [cytosol] + H2O [cytosol] + Phosphatidylethanolamine (dihexadecanoyl, n-C16:0) [cytosol] -> ADP [cytosol] + H+ [cytosol] + Phosphate [cytosol] + Phosphatidylethanolamine (dihexadecanoyl, n-C16:0) [periplasm]
   Genes: WP_013160132.1 or WP_044636186.1

62. Phosphatidylethanolamine transport via ABC system (n-C16:1, periplasm) (PE161abcpp)
   ATP [cytosol] + H2O [cytosol] + Phosphatidylethanolamine (dihexadec-9enoyl, n-C16:1) [cytosol] -> ADP [cytosol] + H+ [cytosol] + Phosphate [cytosol] + Phosphatidylethanolamine (dihexadec-9enoyl, n-C16:1) [periplasm]
   Genes: WP_013160132.1 or WP_044636186.1

63. Phosphatidylethanolamine transport via ABC system (n-C18:0, periplasm) (PE180abcpp)
   ATP [cytosol] + H2O [cytosol] + Phosphatidylethanolamine (dioctadecanoyl, n-C18:0) [cytosol] -> ADP [cytosol] + H+ [cytosol] + Phosphate [cytosol] + Phosphatidylethanolamine (dioctadecanoyl, n-C18:0) [periplasm]
   Genes: WP_013160132.1 or WP_044636186.1

64. Phosphatidylethanolamine transport via ABC system (n-C18:1, periplasm) (PE181abcpp)
   ATP [cytosol] + H2O [cytosol] + Phosphatidylethanolamine (dioctadec-11-enoyl, n-C18:1) [cytosol] -> ADP [cytosol] + H+ [cytosol] + Phosphate [cytosol] + Phosphatidylethanolamine (dioctadec-11-enoyl, n-C18:1) [periplasm]
   Genes: WP_013160132.1 or WP_044636186.1

65. Phosphatidylglycerol transport via ABC system (n-C12:0, periplasm) (PG120abcpp)
   ATP [cytosol] + H2O [cytosol] + Phosphatidylglycerol (didodecanoyl, n-C12:0) [cytosol] -> ADP [cytosol] + H+ [cytosol] + Phosphate [cytosol] + Phosphatidylglycerol (didodecanoyl, n-C12:0) [periplasm]
   Genes: WP_013160132.1 or WP_044636186.1

66. Phosphatidylglycerol transport via ABC system (n-C14:0, periplasm) (PG140abcpp)
   ATP [cytosol] + H2O [cytosol] + Phosphatidylglycerol (ditetradecanoyl, n-C14:0) [cytosol] -> ADP [cytosol] + H+ [cytosol] + Phosphate [cytosol] + Phosphatidylglycerol (ditetradecanoyl, n-C14:0) [periplasm]
   Genes: WP_013160132.1 or WP_044636186.1

67. Phosphatidylglycerol transport via ABC system (n-C14:1, periplasm) (PG141abcpp)
   ATP [cytosol] + H2O [cytosol] + Phosphatidylglycerol (ditetradec-7-enoyl, n-C14:1) [cytosol] -> ADP [cytosol] + H+ [cytosol] + Phosphate [cytosol] + Phosphatidylglycerol (ditetradec-7-enoyl, n-C14:1) [periplasm]
   Genes: WP_013160132.1 or WP_044636186.1

68. Phosphatidylglycerol transport via ABC system (n-C16:0, periplasm) (PG160abcpp)
   ATP [cytosol] + H2O [cytosol] + Phosphatidylglycerol (dihexadecanoyl, n-C16:0) [cytosol] -> ADP [cytosol] + H+ [cytosol] + Phosphate [cytosol] + Phosphatidylglycerol (dihexadecanoyl, n-C16:0) [periplasm]
   Genes: WP_013160132.1 or WP_044636186.1

69. Phosphatidylglycerol transport via ABC system (n-C16:1, periplasm) (PG161abcpp)
   ATP [cytosol] + H2O [cytosol] + Phosphatidylglycerol (dihexadec-9-enoyl, n-C16:1) [cytosol] -> ADP [cytosol] + H+ [cytosol] + Phosphate [cytosol] + Phosphatidylglycerol (dihexadec-9-enoyl, n-C16:1) [periplasm]
   Genes: WP_013160132.1 or WP_044636186.1

70. Phosphatidylglycerol transport via ABC system (n-C18:0, periplasm) (PG180abcpp)
   ATP [cytosol] + H2O [cytosol] + Phosphatidylglycerol (dioctadecanoyl, n-C18:0) [cytosol] -> ADP [cytosol] + H+ [cytosol] + Phosphate [cytosol] + Phosphatidylglycerol (dioctadecanoyl, n-C18:0) [periplasm]
   Genes: WP_013160132.1 or WP_044636186.1

71. Phosphatidylglycerol transport via ABC system (n-C18:1, periplasm) (PG181abcpp)
   ATP [cytosol] + H2O [cytosol] + Phosphatidylglycerol (dioctadec-11-enoyl, n-C18:1) [cytosol] -> ADP [cytosol] + H+ [cytosol] + Phosphate [cytosol] + Phosphatidylglycerol (dioctadec-11-enoyl, n-C18:1) [periplasm]
   Genes: WP_013160132.1 or WP_044636186.1

72. Phosphatidylglycerophosphate transport via ABC system (n-C16:0, periplasm) (PGP160abcpp)
   ATP [cytosol] + H2O [cytosol] + Phosphatidylglycerophosphate (dihexadecanoyl, n-C16:0) [cytosol] -> ADP [cytosol] + H+ [cytosol] + Phosphate [cytosol] + Phosphatidylglycerophosphate (dihexadecanoyl, n-C16:0) [periplasm]
   Genes: WP_013160132.1 or WP_044636186.1

73. Protoheme transport via ABC system (periplasm) (PHEMEabcpp), EC 3.6.3.41
   ATP [cytosol] + H2O [cytosol] + Protoheme [cytosol] -> ADP [cytosol] + H+ [cytosol] + Phosphate [cytosol] + Protoheme [periplasm]
   Genes: WP_013160787.1 and WP_013161065.1 and WP_048734818.1

74. L-phenylalanine reversible transport via proton symport (periplasm) (PHEt2rpp)
   H+ [periplasm] + L-Phenylalanine [periplasm] <-> H+ [cytosol] + L-Phenylalanine [cytosol]
   Genes: WP_044635934.1 or WP_080774430.1

75. L-proline reversible transport via proton symport (periplasm) (PROt2rpp)
   H+ [periplasm] + L-Proline [periplasm] <-> H+ [cytosol] + L-Proline [cytosol]
   Genes: WP_052809165.1 or WP_080774430.1

76. Putrescine transport via ABC system (periplasm) (PTRCabcpp), EC 3.6.3.31
   ATP [cytosol] + H2O [cytosol] + Putrescine [periplasm] -> ADP [cytosol] + H+ [cytosol] + Phosphate [cytosol] + Putrescine [cytosol]
   Genes: WP_013160433.1

77. Putrescine transport in via proton symport (PTRCt2pp)
   H+ [periplasm] + Putrescine [periplasm] -> H+ [cytosol] + Putrescine [cytosol]
   Genes: WP_013160859.1

78. D-ribose transport via ABC system (periplasm) (RIBabcpp), EC 3.6.3.17
   ATP [cytosol] + H2O [cytosol] + D-Ribose [periplasm] -> ADP [cytosol] + H+ [cytosol] + Phosphate [cytosol] + D-Ribose [cytosol]
   Genes: WP_013160584.1 and WP_036939569.1 and WP_044636039.1 and WP_044636070.1

79. Salmochelin S4 transport via ABC system periplasm (SALCHS4abcpp)
   ATP [cytosol] + H2O [cytosol] + Salmochelin-S4 [cytosol] -> ADP [cytosol] + H+ [cytosol] + Phosphate [cytosol] + Salmochelin-S4 [periplasm]
   Genes: WP_044635895.1

80. L-tryptophan reversible transport via proton symport (periplasm) (TRPt2rpp)
   H+ [periplasm] + L-Tryptophan [periplasm] <-> H+ [cytosol] + L-Tryptophan [cytosol]
   Genes: WP_044635934.1 or WP_080774430.1

81. L-tyrosine reversible transport via proton symport (periplasm) (TYRt2rpp)
   H+ [periplasm] + L-Tyrosine [periplasm] <-> H+ [cytosol] + L-Tyrosine [cytosol]
   Genes: WP_044635934.1 or WP_080774430.1

82. Uracil transport in via proton symport (periplasm) (URAt2pp)
   H+ [periplasm] + Uracil [periplasm] -> H+ [cytosol] + Uracil [cytosol]
   Genes: WP_036941747.1

83. Arginine/agmatine antiport (periplasm) (ARGAGMt7pp)
   Agmatine [cytosol] + L-Arginine [periplasm] <-> L-Arginine [cytosol] + Agmatine [periplasm]

84. L-arginine transport out via proton antiport (cytoplasm to periplasm) (ARGt3pp)
   L-Arginine [cytosol] + H+ [periplasm] -> H+ [cytosol] + L-Arginine [periplasm]
   Genes: WP_044636340.1

85. D-arabinose transport via proton symport (periplasm) (DARBt2rpp)
   H+ [periplasm] + D Arabinose [periplasm] -> H+ [cytosol] + D Arabinose [cytosol]
   Genes: WP_036941512.1

86. D-arabinose transport via proton antiport (periplasm) (DARBt3ipp)
   H+ [periplasm] + D Arabinose [cytosol] -> H+ [cytosol] + D Arabinose [periplasm]
   Genes: WP_036942727.1

87. Glutathione export via ABC system (cytoplasm to periplasm) (GTHRDabc2pp)
   ATP [cytosol] + Reduced glutathione [cytosol] + H2O [cytosol] -> ADP [cytosol] + H+ [cytosol] + Phosphate [cytosol] + Reduced glutathione [periplasm]
   Genes: WP_044635831.1

88. Reduced glutathione via ABC system (periplasm) (GTHRDabcpp)
   ATP [cytosol] + H2O [cytosol] + Reduced glutathione [periplasm] -> ADP [cytosol] + Reduced glutathione [cytosol] + H+ [cytosol] + Phosphate [cytosol]
   Genes: WP_013160909.1 and WP_013160910.1 and WP_013160912.1 and WP_044636174.1

89. L-threonine efflux transport via proton antiport (periplasm) (THRt2pp)
   L-Threonine [cytosol] + H+ [periplasm] -> H+ [cytosol] + L-Threonine [periplasm]
   Genes: WP_052809236.1

90. L-threonine  via sodium symport (periplasm) (THRt4pp)
   Sodium [periplasm] + L-Threonine [periplasm] -> Sodium [cytosol] + L-Threonine [cytosol]

Genes: WP_013162083.1, WP_013161750.1, WP_044636828.1, WP_013159959.1, WP_080774484.1, WP_013161883.1, WP_036941512.1, WP_044636340.1, WP_044636324.1, WP_013160285.1, WP_044636797.1, WP_052809165.1, WP_013162124.1, WP_044635862.1, WP_060759093.1, WP_036942727.1, WP_044636322.1, WP_080774437.1, WP_013161192.1, WP_013162117.1, WP_044635977.1, WP_044635860.1, WP_044636424.1, WP_044636472.1, WP_036942654.1, WP_044635831.1, WP_013160909.1, WP_013160910.1, WP_013160912.1, WP_044636174.1, WP_044635934.1, WP_080774430.1, WP_013160132.1, WP_044636186.1, WP_013160787.1, WP_013161065.1, WP_048734818.1, WP_013160433.1, WP_013160859.1, WP_013160584.1, WP_036939569.1, WP_044636039.1, WP_044636070.1, WP_044635895.1, WP_044635913.1, WP_052809236.1, WP_036941747.1